Starch and sucrose metabolism in an organism or community that the file does not name
Subsystem of 946_or_mb1_mdr_rdr_dp_mb2_lib_bz_fix (JorgeAEP/JorgeEspejel_MasterThesis), a genome-scale metabolic model of an organism or community that the file does not name. It holds 8 reactions and 6 genes.
The model file names no subsystems; reactions are grouped by the subsystem or pathway that their identifiers have in BiGG, VMH, KEGG or MetaCyc, so a group may be only a fragment of its pathway.

reaction | equation | compartment | EC | gene rule | PMID
GLCS3_1: Glycogen synthase  ADPGlc   4 units | 4 ADPglucose -> 4 ADP + Glycogen 4 units linear glucan + 4 H+ | cytosol | - | - | -
GLDBRAN3: Glycogen debranching enzyme  bglyg4n   glyg4n | Branching glycogen 4 units <-> Glycogen 4 units linear glucan | cytosol | - | DJGOON_03759 | -
ISOAML: Isoamylase | Branching glycogen 4 units + H2O -> Maltotetraose | cytosol | - | DJGOON_03759 | -
MAK: RXN-12960 | ATP + Maltose <-> ADP + H+ + Alpha-maltose 1-phosphate | cytosol | - | DJGOON_03757 | -
MALTT: Maltosyltransferase  4 units specific | 2 Alpha-maltose 1-phosphate -> Glycogen 4 units linear glucan + 2 Phosphate | cytosol | - | DJGOON_03756 | -
MALT: Alpha glucosidase | H2O + Maltose -> 2 D-Glucose | cytosol | 3.2.1.20 | DJGOON_02223 or DJGOON_03747 | -
MAL6PG: Maltose 6  phosphate glucosidase | H2O + Maltose 6'-phosphate <-> D-Glucose 6-phosphate + D-Glucose | cytosol | 3.2.1.122 | - | -
PEPA: MNXR86162 | Maltose + Phosphate -> H2O + Maltose 6'-phosphate | cytosol | - | DJGOON_03100 | -